One subsystem of Ralstonia_solanacearum_GMI1000_SEED_model (cdanielmachado/carveme_paper), a genome-scale metabolic model of Ralstonia pseudosolanacearum GMI1000: 20 reactions and 37 genes.
The model file names no subsystems; reactions are grouped by the subsystem or pathway that their identifiers have in BiGG, VMH, KEGG or MetaCyc, so a group may be only a fragment of its pathway.

reaction | equation | compartment | EC | gene rule | PMID
(S)-3-Hydroxyhexadecanoyl-CoA:NAD+ oxidoreductase | NAD + (S)-3-Hydroxyhexadecanoyl-CoA <=> NADH + H+ + 3-Oxopalmitoyl-CoA | cytosol_0 | 1.1.1.211, 1.1.1.35 | (RS_RS20220 and (RS_RS12705 or WP_011003354.1 or RS_RS08885 or RS_RS02350 or WP_011001948.1 or RS_RS10115 or WP_043876608.1 or WP_011000435.1)) or (WP_011003354.1 or RS_RS12705 or RS_RS08885 or RS_RS02350 or WP_011001948.1 or RS_RS10115 or WP_043876608.1 or WP_011000435.1) | -
myristoyl-CoA:acetylCoA C-myristoyltransferase | Acetyl-CoA + Myristoyl-CoA <=> CoA + 3-Oxopalmitoyl-CoA | cytosol_0 | 2.3.1.155, 2.3.1.16 | RS_RS01355 or (RS_RS08895 or RS_RS08225 or RS_RS08250 or WP_011001579.1 or RS_RS02355) | -
Hexanoyl-CoA:acetyl-CoA C-acyltransferase | Acetyl-CoA + Hexanoyl-CoA <=> CoA + 3-Oxooctanoyl-CoA | cytosol_0 | 2.3.1.16 | RS_RS01355 or (RS_RS08895 or RS_RS08225 or RS_RS08250 or WP_011001579.1 or RS_RS02355) | -
(S)-Hydroxyoctanoyl-CoA:NAD+ oxidoreductase | NAD + (S)-Hydroxyoctanoyl-CoA <=> NADH + H+ + 3-Oxooctanoyl-CoA | cytosol_0 | 1.1.1.211, 1.1.1.35 | (RS_RS20220 and (RS_RS02350 or RS_RS12705 or WP_011003354.1 or RS_RS08885 or WP_043876608.1 or RS_RS10115 or WP_011000435.1 or WP_011001948.1)) or (WP_011000435.1 or WP_043876608.1 or RS_RS10115 or WP_011001948.1 or RS_RS02350 or WP_011003354.1 or RS_RS12705 or RS_RS08885) | -
(S)-Hydroxydecanoyl-CoA hydro-lyase | (S)-Hydroxydecanoyl-CoA <=> H2O + (2E)-Decenoyl-CoA | cytosol_0 | 4.2.1.17, 4.2.1.74 | WP_011000234.1 or RS_RS17360 or RS_RS02360 or RS_RS01495 or RS_RS08885 or WP_011002778.1 or WP_011003946.1 or RS_RS06505 or WP_011003969.1 or WP_011000437.1 or WP_011003356.1 or WP_011001949.1 or WP_011000268.1 or RS_RS10120 or WP_011003945.1 or RS_RS02350 | -
(S)-3-Hydroxydodecanoyl-CoA hydro-lyase | (S)-3-Hydroxydodecanoyl-CoA <=> H2O + (2E)-Dodecenoyl-CoA | cytosol_0 | 4.2.1.17, 4.2.1.74 | RS_RS10120 or WP_011001949.1 or WP_011000268.1 or WP_011003356.1 or WP_011000437.1 or RS_RS02350 or WP_011003945.1 or RS_RS01495 or RS_RS02360 or WP_011000234.1 or RS_RS17360 or WP_011003969.1 or RS_RS06505 or RS_RS08885 or WP_011002778.1 or WP_011003946.1 | -
(S)-3-Hydroxytetradecanoyl-CoA:NAD+ oxidoreductase | NAD + (S)-3-Hydroxytetradecanoyl-CoA <=> NADH + H+ + 3-Oxotetradecanoyl-CoA | cytosol_0 | 1.1.1.211, 1.1.1.35 | ((RS_RS12705 or WP_011003354.1 or RS_RS08885 or RS_RS02350 or WP_011001948.1 or RS_RS10115 or WP_043876608.1 or WP_011000435.1) and RS_RS20220) or (WP_011001948.1 or RS_RS10115 or WP_043876608.1 or WP_011000435.1 or WP_011003354.1 or RS_RS08885 or RS_RS12705 or RS_RS02350) | -
Lauroyl-CoA:acetyl-CoA C-acyltransferase | Acetyl-CoA + Lauroyl-CoA <=> CoA + 3-Oxotetradecanoyl-CoA | cytosol_0 | 2.3.1.16 | RS_RS01355 or (RS_RS08225 or RS_RS08250 or RS_RS08895 or RS_RS02355 or WP_011001579.1) | -
(S)-3-Hydroxyhexadecanoyl-CoA hydro-lyase | (S)-3-Hydroxyhexadecanoyl-CoA <=> H2O + (2E)-Hexadecenoyl-CoA | cytosol_0 | 4.2.1.17, 4.2.1.74 | RS_RS17360 or RS_RS02360 or WP_011000234.1 or RS_RS01495 or RS_RS08885 or WP_011002778.1 or WP_011003946.1 or RS_RS06505 or WP_011003969.1 or WP_011003356.1 or WP_011000437.1 or WP_011000268.1 or WP_011001949.1 or RS_RS10120 or WP_011003945.1 or RS_RS02350 | -
(S)-Hydroxydecanoyl-CoA:NAD+ oxidoreductase | NAD + (S)-Hydroxydecanoyl-CoA <=> NADH + H+ + 3-Oxodecanoyl-CoA | cytosol_0 | 1.1.1.211, 1.1.1.35 | ((WP_011001948.1 or RS_RS10115 or WP_043876608.1 or WP_011000435.1 or WP_011003354.1 or RS_RS12705 or RS_RS08885 or RS_RS02350) and RS_RS20220) or (WP_011000435.1 or WP_043876608.1 or RS_RS10115 or WP_011001948.1 or RS_RS02350 or RS_RS12705 or WP_011003354.1 or RS_RS08885) | -
Octanoyl-CoA:acetyl-CoA C-acyltransferase | Acetyl-CoA + Octanoyl-CoA <=> CoA + 3-Oxodecanoyl-CoA | cytosol_0 | 2.3.1.16 | RS_RS01355 or (RS_RS02355 or WP_011001579.1 or RS_RS08250 or RS_RS08225 or RS_RS08895) | -
(S)-Hydroxyoctanoyl-CoA hydro-lyase | (S)-Hydroxyoctanoyl-CoA <=> H2O + (2E)-Octenoyl-CoA | cytosol_0 | 4.2.1.17, 4.2.1.74 | RS_RS02350 or WP_011003945.1 or RS_RS10120 or WP_011000268.1 or WP_011001949.1 or WP_011000437.1 or WP_011003356.1 or WP_011003969.1 or RS_RS06505 or WP_011002778.1 or RS_RS08885 or WP_011003946.1 or RS_RS01495 or WP_011000234.1 or RS_RS17360 or RS_RS02360 | -
Decanoyl-CoA:acetyl-CoA C-acyltransferase | Acetyl-CoA + Decanoyl-CoA <=> CoA + 3-Oxododecanoyl-CoA | cytosol_0 | 2.3.1.16 | RS_RS01355 or (RS_RS02355 or WP_011001579.1 or RS_RS08895 or RS_RS08250 or RS_RS08225) | -
(S)-3-Hydroxydodecanoyl-CoA:NAD+ oxidoreductase | NAD + (S)-3-Hydroxydodecanoyl-CoA <=> NADH + H+ + 3-Oxododecanoyl-CoA | cytosol_0 | 1.1.1.211, 1.1.1.35 | ((WP_011000435.1 or WP_043876608.1 or RS_RS10115 or WP_011001948.1 or RS_RS02350 or RS_RS08885 or WP_011003354.1 or RS_RS12705) and RS_RS20220) or (WP_011001948.1 or WP_011000435.1 or RS_RS10115 or WP_043876608.1 or RS_RS08885 or WP_011003354.1 or RS_RS12705 or RS_RS02350) | -
(3S)-3-Hydroxyacyl-CoA:NAD+ oxidoreductase | NAD + (S)-3-Hydroxyacyl-CoA <=> NADH + H+ + 3-Oxoacyl-CoA | cytosol_0 | 1.1.1.-, 1.1.1.211, 1.1.1.35 | WP_011003354.1 or RS_RS12705 or RS_RS08885 or RS_RS02350 or WP_011001948.1 or WP_011000435.1 or RS_RS10115 or WP_043876608.1 | -
(3R)-3-Hydroxyacyl-CoA:NADP+ oxidoreductase | NADP + (R)-3-Hydroxyacyl-CoA <=> NADPH + H+ + 3-Oxoacyl-CoA | cytosol_0 | 1.1.1.330, 1.1.1.36 | RS_RS08230 | -
(S)-Hydroxyhexanoyl-CoA:NAD+ oxidoreductase | NAD + (S)-Hydroxyhexanoyl-CoA <=> NADH + H+ + 3-Oxohexanoyl-CoA | cytosol_0 | 1.1.1.211, 1.1.1.35 | (RS_RS20220 and (RS_RS10115 or WP_043876608.1 or WP_011000435.1 or WP_011001948.1 or RS_RS02350 or WP_011003354.1 or RS_RS08885 or RS_RS12705)) or (WP_011001948.1 or WP_011000435.1 or RS_RS10115 or WP_043876608.1 or WP_011003354.1 or RS_RS08885 or RS_RS12705 or RS_RS02350) | -
butanoyl CoA acetyl CoA C butanoyltransferase | Acetyl-CoA + Butyryl-CoA <=> CoA + 3-Oxohexanoyl-CoA | cytosol_0 | 2.3.1.16, 2.3.1.9 | RS_RS01355 or (WP_011001579.1 or RS_RS02355 or RS_RS08895 or RS_RS08225 or RS_RS08250) or (WP_011000436.1 or WP_011000243.1 or WP_011001699.1 or WP_011002179.1 or RS_RS02355 or WP_011001574.1 or RS_RS08250 or RS_RS08225) | -
Palmitoyl-CoA hydrolase | H2O + Palmitoyl-CoA <=> CoA + H+ + Palmitate | cytosol_0 | 3.1.2.2, 3.1.2.22 | NY025_RS04305 [WP_011003359.1] or WP_011001765.1 | -
(S)-3-Hydroxytetradecanoyl-CoA hydro-lyase | (S)-3-Hydroxytetradecanoyl-CoA <=> H2O + (2E)-Tetradecenoyl-CoA | cytosol_0 | 4.2.1.17, 4.2.1.74 | RS_RS02350 or WP_011003945.1 or RS_RS10120 or WP_011000268.1 or WP_011001949.1 or WP_011000437.1 or WP_011003356.1 or WP_011003969.1 or RS_RS06505 or RS_RS08885 or WP_011002778.1 or WP_011003946.1 or RS_RS01495 or WP_011000234.1 or RS_RS17360 or RS_RS02360 | -

Subsystem: Fatty acid elongation